Cholesterol metabolism in Streptococcus pneumoniae GA60132
Subsystem of AGORA2 Streptococcus pneumoniae GA60132, a genome-scale metabolic model of Streptococcus pneumoniae GA60132, version 2.01. It holds 3 reactions and 2 genes.

1. Dimethylallyltranstransferase (DMATT), EC 2.5.1.1
   Dimethylallyl diphosphate + Isopentenyl diphosphate → Geranyl diphosphate + Diphosphate  (cytosol)
   Genes: unknown gene and CN39_RS09630 and unknown genes
   Rhea 22411; KEGG R01658; MetaNetX MNXR97512

2. Geranyltranstransferase (GRTT), EC 2.5.1.10
   Geranyl diphosphate + Isopentenyl diphosphate → Farnesyl diphosphate + Diphosphate  (cytosol)
   Genes: unknown genes and CN39_RS09630 and unknown gene
   Rhea 19364; KEGG R02003; MetaNetX MNXR99634

3. Farnesyltranstransferase (Trans, Trans, Cis-Geranylgeranyl Diphosphate-Generating) (FT), EC 2.5.1.-
   Farnesyl diphosphate + Isopentenyl diphosphate → Diphosphate + trans,trans,cis-Geranylgeranyl diphosphate  (cytosol)
   Genes: CN39_RS04835
   MetaNetX MNXR99666